Path2Models BMID000000141969: Pyruvate metabolism
Organism: Neisseria meningitidis serogroup C (strain 053442)
36 reactions and 53 genes.
The model assigns no subsystems; reactions are grouped by the KEGG pathway of their KEGG reaction, so a group may be only a fragment of its pathway. Arrows are two-way because the pipeline did not curate directions.

- CoA + acetyl phosphate(2-) ⇌ acetyl-CoA(4-) + phosphate in the intracellular. acetyl-CoA:phosphate acetyltransferase (EC 2.3.1.8), encoded by NMCC_0579 or MetaCyc_GJ7Z_577_MONOMER. KEGG R00230.
- dihydrolipoylprotein + acetyl-CoA(4-) ⇌ CoA + [Dihydrolipoyllysine-residue acetyltransferase] S-acetyldihydrolipoyllysine in the intracellular. acetyl-CoA:enzyme N6-(dihydrolipoyl)lysine S-acetyltransferase (EC 2.3.1.12), encoded by NMCC_1255 or NMCC_0890 or NMCC_0900 or NMCC_1254 or NMCC_1256. KEGG R02569.
- H(+) + [Dihydrolipoyllysine-residue acetyltransferase] S-acetyldihydrolipoyllysine + Thiamine diphosphate ⇌ 2-Hydroxyethyl-ThPP + Enzyme N6-(lipoyl)lysine in the intracellular. R03270 (EC 1.2.4.1), encoded by NMCC_1254 or NMCC_0890 or NMCC_0900 or NMCC_1255 or NMCC_1256. KEGG R03270.
- H(+) + H(+) + pyruvate + Thiamine diphosphate ⇌ CO(2) + 2-Hydroxyethyl-ThPP in the intracellular. pyruvate:thiamin diphosphate acetaldehydetransferase (decarboxylating) (EC 1.2.4.1, 2.2.1.6, 4.1.1.1), encoded by NMCC_1254 or NMCC_1479 or NMCC_1480 or NMCC_0890 or NMCC_0900 or NMCC_1255 or NMCC_1256 or MetaCyc_GJ7Z_1252_MONOMER. KEGG R00014.
- H(+) + oxaloacetate + phosphate ⇌ CO(2) + H2O + phosphoenolpyruvate in the intracellular. phosphate:oxaloacetate carboxy-lyase (adding phosphate;phosphoenolpyruvate-forming) (EC 4.1.1.31), encoded by NMCC_0124. KEGG R00345.
- NAD(+) + (S)-malate ⇌ NADH(2-) + CO(2) + pyruvate in the intracellular. (S)-malate:NAD+ oxidoreductase (decarboxylating) (EC 1.1.1.38, 1.1.1.39, 1.1.1.40, 4.1.1.3), encoded by NMCC_0624 or MetaCyc_GJ7Z_622_MONOMER. KEGG R00214.
- H(+) + CO(2) + reduced ferredoxin + acetyl-CoA(4-) ⇌ CoA + oxidized ferredoxin + pyruvate in the intracellular. pyruvate:ferredoxin 2-oxidoreductase (CoA-acetylating) (EC 1.2.7.-, 1.2.7.1), encoded by NMCC_0890 or NMCC_0900 or NMCC_1254 or NMCC_1255 or NMCC_1256. KEGG R01196.
- pyruvate + ATP ⇌ H(+) + ADP + phosphoenolpyruvate in the intracellular. ATP:pyruvate 2-O-phosphotransferase (EC 2.7.1.40), encoded by NMCC_0098 or NMCC_1220 or NMCC_0566 or MetaCyc_GJ7Z_97_MONOMER. KEGG R00200.
- H2O + pyruvate + ATP ⇌ 2 H(+) + AMP + phosphoenolpyruvate + phosphate in the intracellular. ATP:pyruvate,water phosphotransferase (EC 2.7.9.2), encoded by NMCC_0566 or NMCC_0098 or MetaCyc_GJ7Z_564_MONOMER. KEGG R00199.
- pyruvate + ribonucleoside triphosphate ⇌ ribonucleoside diphosphate + phosphoenolpyruvate in the intracellular. NTP:pyruvate O2-phosphotransferase (EC 2.7.1.40), encoded by NMCC_0098 or NMCC_0566. KEGG R02320.
- CO(2) + ADP + phosphoenolpyruvate ⇌ ATP + oxaloacetate in the intracellular. ATP:oxaloacetate carboxy-lyase (transphosphorylating;phosphoenolpyruvate-forming) (EC 4.1.1.49), encoded by NMCC_0124 or MetaCyc_GJ7Z_124_MONOMER. KEGG R00341.
- H(+) + FAD + (S)-malate ⇌ H(+) + FADH2 + oxaloacetate in the intracellular. (S)-Malate:(acceptor) oxidoreductase (EC 1.1.5.4, 1.1.99.16), encoded by NMCC_2061. KEGG R01257.
- pyruvate + (S)-malate ⇌ (S)-lactate + oxaloacetate in the intracellular. (S)-Lactate:oxaloacetate oxidoreductase (EC 1.1.99.7), encoded by NMCC_1290. KEGG R01447.
- H2O + (S)-lactaldehyde + NAD(+) ⇌ 2 H(+) + NADH(2-) + (S)-lactate in the intracellular. (S)-lactaldehyde:NAD+ oxidoreductase (EC 1.2.1.-, 1.2.1.21, 1.2.1.22), encoded by NMCC_0245. KEGG R01446.
- 2 H(+) + pyruvate + 2 ferrocytochrome c ⇌ (S)-lactate + 2 ferricytochrome c in the intracellular. (S)-Lactate:ferricytochrome-c 2-oxidoreductase (EC 1.1.2.3), encoded by NMCC_1290. KEGG R00196.
- H(+) + NADH(2-) + pyruvate ⇌ (S)-lactate + NAD(+) in the intracellular. (S)-Lactate:NAD+ oxidoreductase (EC 1.1.1.27), encoded by NMCC_1290 or MetaCyc_GJ7Z_1288_MONOMER. KEGG R00703.
- H(+) + NADH(2-) + Enzyme N6-(lipoyl)lysine ⇌ dihydrolipoylprotein + NAD(+) in the intracellular. enzyme N6-(dihydrolipoyl)lysine:NAD+ oxidoreductase (EC 1.8.1.4), encoded by NMCC_0890 or NMCC_0900 or NMCC_1256 or NMCC_0898 or NMCC_0899 or NMCC_1254 or NMCC_1255. KEGG R07618.
- H2O + methylglyoxal + NAD(+) ⇌ 2 H(+) + NADH(2-) + pyruvate in the intracellular. pyruvaldehyde:NAD+ oxidoreductase (EC 1.2.1.22, 1.2.1.23, 1.2.1.8), encoded by NMCC_0245. KEGG R00203.
- H(+) + NADH(2-) + pyruvate ⇌ (R)-lactate + NAD(+) in the intracellular. (R)-Lactate:NAD+ oxidoreductase (EC 1.1.1.28), encoded by NMCC_0940 or NMCC_1598 or MetaCyc_GJ7Z_938_MONOMER or MetaCyc_GJ7Z_1595_MONOMER. KEGG R00704.
- H(+) + (R)-lactate + glutathione ⇌ (R)-S-lactoylglutathionate(1-) + H2O in the intracellular. (R)-S-Lactoylglutathione hydrolase (EC 3.1.2.6), encoded by NMCC_0208 or MetaCyc_GJ7Z_206_MONOMER. KEGG R01736.
- methylglyoxal + glutathione ⇌ (R)-S-lactoylglutathionate(1-) in the intracellular. (R)-S-Lactoylglutathione methylglyoxal-lyase (isomerizing) (EC 4.4.1.5), encoded by NMCC_1802 or MetaCyc_GJ7Z_1799_MONOMER. KEGG R02530.
- H2O + acetaldehyde + NAD(+) ⇌ 2 H(+) + NADH(2-) + acetate in the intracellular. Acetaldehyde:NAD+ oxidoreductase (EC 1.17.1.4, 1.2.1.18, 1.2.1.19, 1.2.1.21, 1.2.1.22, 1.2.1.24, 1.2.1.28, 1.2.1.3, 1.2.1.31, 1.2.1.32, 1.2.1.36, 1.2.1.39, 1.2.1.41, 1.2.1.46, 1.2.1.47, 1.2.1.48, 1.2.1.5, 1.2.1.69, 1.2.1.8, 1.5.1.12), encoded by MetaCyc_GJ7Z_243_MONOMER or MetaCyc_GJ7Z_1262_MONOMER. KEGG R00710.
- acetyl phosphate(2-) + ADP ⇌ acetate + ATP in the intracellular. ATP:acetate phosphotransferase (EC 2.7.2.1, 2.7.2.15), encoded by NMCC_1423 or NMCC_1711 or MetaCyc_GJ7Z_1421_MONOMER or MetaCyc_GJ7Z_1708_MONOMER. KEGG R00315.
- acetyl phosphate(2-) + phosphate ⇌ diphosphate(3-) + acetate in the intracellular. diphosphate:acetate phosphotransferase (EC 2.7.2.12), encoded by NMCC_1423 or NMCC_1711. KEGG R00320.
- CO(2) + phosphoenolpyruvate + phosphate ⇌ diphosphate(3-) + oxaloacetate in the intracellular. diphosphate:oxaloacetate carboxy-lyase (transphosphorylating;phosphoenolpyruvate-forming) (EC 4.1.1.38), encoded by MetaCyc_GJ7Z_124_MONOMER. KEGG R00346.
- H(+) + oxaloacetate + GTP ⇌ CO(2) + GDP(2-) + phosphoenolpyruvate in the intracellular. GTP:oxaloacetate carboxy-lyase (adding GTP;phosphoenolpyruvate-forming) (EC 4.1.1.32), encoded by NMCC_0124 or MetaCyc_GJ7Z_124_MONOMER. KEGG R00431.
- H(+) + CO(2) + phosphoenolpyruvate + IDP ⇌ ITP(3-) + oxaloacetate in the intracellular. ITP:oxaloacetate carboxy-lyase (adding ITP; phosphoenolpyruvate-forming) (EC 4.1.1.32, 4.1.1.49), encoded by NMCC_0124. KEGG R00726.
- H(+) + NADH(2-) + oxaloacetate ⇌ NAD(+) + (S)-malate in the intracellular. (S)-malate:NAD+ oxidoreductase (EC 1.1.1.299, 1.1.1.37, 1.1.1.38), encoded by MetaCyc_GJ7Z_622_MONOMER. KEGG R00342.
- H2O + fumarate(2-) ⇌ (S)-malate in the intracellular. (S)-malate hydro-lyase (fumarate-forming) (EC 4.2.1.2), encoded by NMCC_1371 or NMCC_1519 or MetaCyc_GJ7Z_1369_MONOMER or MetaCyc_GJ7Z_1517_MONOMER. KEGG R01082.
- CO(2) + pyruvate + NADPH ⇌ NADP(+) + (S)-malate in the intracellular. (S)-Malate:NADP+ oxidoreductase(oxaloacetate-decarboxylating) (EC 1.1.1.38, 1.1.1.39, 1.1.1.40, 4.1.1.3), encoded by MetaCyc_GJ7Z_622_MONOMER. KEGG R00216.
- H2O + acetyl-CoA(4-) + glyoxylate ⇌ H(+) + CoA + (S)-malate in the intracellular. acetyl-CoA:glyoxylate C-acetyltransferase (thioester-hydrolysing, carboxymethyl-forming) (EC 2.3.3.9, 4.1.3.2), no gene assigned. KEGG R00472.
- H(+) + NADH(2-) + acetyl-CoA(4-) ⇌ CoA + acetaldehyde + NAD(+) in the intracellular. acetaldehyde:NAD+ oxidoreductase (CoA-acetylating) (EC 1.2.1.10), encoded by MetaCyc_GJ7Z_243_MONOMER or MetaCyc_GJ7Z_1262_MONOMER. KEGG R00228.
- CoA + pyruvate ⇌ acetyl-CoA(4-) + formate in the intracellular. Acetyl-CoA:formate C-acetyltransferase (EC 1.97.1.4, 2.3.1.54), encoded by NMCC_0890 or NMCC_0900 or NMCC_1254 or NMCC_1255 or NMCC_1256. KEGG R00212.
- H2O + acetyl-CoA(4-) + 3-methyl-2-oxobutanoate ⇌ H(+) + CoA + (2S)-2-isopropylmalate(2-) in the intracellular. acetyl-CoA:3-methyl-2-oxobutanoate C-acetyltransferase (thioester-hydrolysing, carboxymethyl-forming) (EC 2.3.3.13, 4.1.3.12), encoded by NMCC_0988 or MetaCyc_GJ7Z_986_MONOMER. KEGG R01213.
- H(+) + malonyl-CoA(5-) + ADP + phosphate ⇌ acetyl-CoA(4-) + ATP + bicarbonate in the intracellular. Acetyl-CoA:carbon-dioxide ligase (ADP-forming) (EC 6.4.1.2), encoded by NMCC_0360 or NMCC_0361 or NMCC_0635 or NMCC_1058. KEGG R00742.
- succinate(2-) + Ubiquinone ⇌ Ubiquinol + fumarate(2-) in the intracellular. Succinate:ubiquinone oxidoreductase (EC 1.3.5.1), encoded by NMCC_0892 or NMCC_0893 or NMCC_0894 or NMCC_0895. KEGG R02164.